Lysine biosynthesis in Fusobacterium necrophorum subsp. funduliforme
Subsystem of 143387.63 (emmamglass/PATHGENN), a genome-scale metabolic model of Fusobacterium necrophorum subsp. funduliforme. It holds 5 reactions and 12 genes.
The model file names no subsystems; reactions are grouped by the subsystem or pathway that their identifiers have in BiGG, VMH, KEGG or MetaCyc, so a group may be only a fragment of its pathway.
Identifiers like dfg:B0537_08985 are KEGG genes, often of other species, which seem to stand in for this genome's matching genes.

1. 2-Aminoadipic Aminotransferase, EC 2.6.1.39
   L-2-Aminoadipate + 2-Oxoglutarate ⇌ 2-Oxoadipate + L-Glutamate  (cytosol)
   Genes: dfg:B0537_08985 or ful:C4N20_08565 or ctm:Cabther_A1999

2. N-Succinyl-LL-2,6-diaminoheptanedioate amidohydrolase, EC 3.5.1.18
   N-Succinyl-L-2,6-diaminopimelate + H2O ⇌ Succinate + LL-2,6-Diaminopimelate  (cytosol)
   Genes: fnf:BSQ88_07510 or lsp:Bsph_1810

3. DAPE, EC 5.1.1.7
   LL-2,6-Diaminopimelate ⇌ meso-2,6-Diaminopimelate  (cytosol)
   Genes: fnf:BSQ88_07725

4. Udp-N-Acetylmuramoyl-L-Alanyl-D-Glutamate:(L)-Meso-2,6-Diaminoheptanedioate Gamma-Ligase (Adp-Forming), EC 6.3.2.13
   meso-2,6-Diaminopimelate + UDP-N-acetylmuramoyl-L-alanyl-D-glutamate + ATP → UDP-N-acetylmuramoyl-L-alanyl-D-gamma-glutamyl-meso-2-6-diaminopimelate + ADP + Phosphate + H+  (cytosol)
   Genes: fnf:BSQ88_10105 or smur:BWP33_05770

5. UDP-N-acetylmuramoyl-L-alanyl-D-glutamyl-meso-2,6-diaminopimeloyl-D-alanyl-D-alanine synthetase, EC 6.3.2.10, 6.3.2.15
   Ala-Ala + ATP + UDP-N-acetylmuramoyl-L-alanyl-D-gamma-glutamyl-meso-2-6-diaminopimelate ⇌ UDP-N-acetylmuramoyl-L-alanyl-D-glutamyl-6-carboxy-L-lysyl-D-alanyl- D-alanine + ADP + Phosphate + H+  (cytosol)
   Genes: halk:CUU95_12670 or hmo:HM1_1592 or slac:SKTS_14590 or fnf:BSQ88_00350

Genes: fnf:BSQ88_10105, smur:BWP33_05770, dfg:B0537_08985, ful:C4N20_08565, ctm:Cabther_A1999, halk:CUU95_12670, hmo:HM1_1592, slac:SKTS_14590, fnf:BSQ88_00350, fnf:BSQ88_07725, fnf:BSQ88_07510, lsp:Bsph_1810